Peptidoglycan biosynthesis in Corynebacterium accolens
Subsystem of 38284.26 (emmamglass/ProbioticsAndWomensHealth), a genome-scale metabolic model of Corynebacterium accolens. It holds 6 reactions and 9 genes.
The model file names no subsystems; reactions are grouped by the subsystem or pathway that their identifiers have in BiGG, VMH, KEGG or MetaCyc, so a group may be only a fragment of its pathway.
Identifiers like asr:WL1483_2242 are KEGG genes, often of other species, which seem to stand in for this genome's matching genes.

1. Undecaprenyl-diphosphate phosphohydrolase (rxn03901_c), EC 3.6.1.27
   Bactoprenyl diphosphate + H2O -> Undecaprenylphosphate + Phosphate + 2 H+  (cytosol)
   Genes: asr:WL1483_2242 or cee:CENDO_05840

2. Udpmurac(Oyl-L-Ala-D-Gamma-Glu-L-Lys-D-Ala-D-Ala):Undecaprenyl-Phosphate Phospho-N-Acetylmuramoyl-Pentapeptide-Transferase (rxn03903_c), EC 2.7.8.13
   UDPMurAc(oyl-L-Ala-D-gamma-Glu-L-Lys-D-Ala-D-Ala) + Undecaprenylphosphate <-> MurAc(oyl-L-Ala-D-gamma-Glu-L-Lys-D-Ala-D-Ala)-diphospho- undecaprenol + UMP  (cytosol)
   Genes: ccj:UL81_07825

3. Udp-N-Acetylmuramoyl-L-Alanyl-Gamma-D-Glutamyl-Meso-2,6-Diaminopimeloyl-D-Alanyl-D-Alanine:Undecaprenyl-Phosphate Phospho-N-Acetylmuramoyl-Pentapeptide-Transferase (rxn03904_c), EC 2.7.8.13
   Undecaprenylphosphate + UDP-N-acetylmuramoyl-L-alanyl-D-glutamyl-6-carboxy-L-lysyl-D-alanyl- D-alanine <-> UMP + Undecaprenyl-diphospho-N-acetylmuramoyl-L-alanyl-D-glutamyl-meso-2-6-diaminopimeloyl-D-alanyl-D-alanine  (cytosol)
   Genes: ccj:UL81_07825

4. Udp-N-Acetyl-D-Glucosamine:Undecaprenyl-Diphospho-N-Acetylmuramoyl-L-Alanyl-Gamma-D-Glutamyl-Meso-2,6-Diaminopimeloyl-D-Alanyl-D-Alanine 4-Beta-N-Acetylglucosaminlytransferase (rxn03408_c), EC 2.4.1.227
   Undecaprenyl-diphospho-N-acetylmuramoyl-L-alanyl-D-glutamyl-meso-2-6-diaminopimeloyl-D-alanyl-D-alanine + UDP-N-acetylglucosamine <-> Undecaprenyl-diphospho-N-acetylmuramoyl--N-acetylglucosamine-L-ala-D-glu-meso-2-6-diaminopimeloyl-D-ala-D-ala + UDP  (cytosol)
   Genes: lxy:O159_16300 or csp:WM42_2282

5. Udp-N-Acetyl-D-Glucosamine:N-Acetyl-Alpha-D-Muramyl(Oyl-L-Ala-Gamma-D-Glu-L-Lys-D-Ala-D-Ala)-Diphosphoundecaprenol 4-Beta-N-Acetylglucosaminlytransferase (rxn03933_c), EC 2.4.1.227
   MurAc(oyl-L-Ala-D-gamma-Glu-L-Lys-D-Ala-D-Ala)-diphospho- undecaprenol + UDP-N-acetylglucosamine <-> Undecaprenyl-diphospho-N-acetylmuramoyl-(N-acetylglucosamine)-L-alanyl-gamma-D-glutamyl-L-lysyl-D-alanyl-D-alanine + UDP  (cytosol)
   Genes: lxy:O159_16300 or csp:WM42_2282

6. Udp-N-Acetylmuramoyl-L-Alanyl-D-Glutamyl-L-Lysine:Alanyl-D-Alanine Ligase (Adp-Forming) (rxn03140_c), EC 6.3.2.10
   UDP-N-acetylmuramoyl-L-alanyl-D-glutamyl-L-lysine + ATP + Ala-Ala <-> UDP-N-acetylmuramoyl-L-alanyl-D-glutamyl-L-lysyl-D-alanyl-D-alanine + ADP + Phosphate + H+  (cytosol)
   Genes: car:cauri_1671 or upv:EJN92_15375 or hmo:HM1_1592 or slac:SKTS_14590